# Sulfur cycle - Corynebacterium frankenforstense
KEGG pathway cfk01320
Organism: Corynebacterium frankenforstense (Prokaryotes > Bacteria > Actinomycetota > Corynebacterium)
Derived from the reference map by orthology, which does not show that the pathway is active here.
Class: Pathway map

## Assimilatory sulfate reduction, sulfate => H2S (module M00176, partly present)
Step 1: Sulfate => Adenylyl sulfate. ATP + Sulfate <=> Diphosphate + Adenylyl sulfate (R00529, EC 2.7.7.4). Catalysed by sulfate adenylyltransferase subunit 1: CFRA_10750; sulfate adenylyltransferase subunit 2: CFRA_10755.
Step 2: Adenylyl sulfate => 3'-Phosphoadenylyl sulfate. Reaction R00509. No gene is listed for this step.
Step 3: 3'-Phosphoadenylyl sulfate => Sulfite. Thioredoxin + 3'-Phosphoadenylyl sulfate <=> Thioredoxin disulfide + Sulfite + Adenosine 3',5'-bisphosphate (R02021, EC 1.8.4.8). Catalysed by phosphoadenosine phosphosulfate reductase: CFRA_10760.
Step 4: Sulfite => Hydrogen sulfide. Hydrogen sulfide + 6 Oxidized ferredoxin + 3 H2O <=> Sulfite + 6 Reduced ferredoxin + 6 H+ (R00859, EC 1.8.7.1). Catalysed by sulfite reductase (ferredoxin): CFRA_10770.

## Further reactions
* Hydrogen sulfide => L-Cysteine. O-Acetyl-L-serine + Hydrogen sulfide <=> L-Cysteine + Acetate (R00897, EC 2.5.1.47). Catalysed by cysteine synthase: CFRA_09835.

## Modules complete in this genome
* Cysteine biosynthesis, serine => cysteine (M00021)
